Psychrobacter_sp_A36_bc80_testmultiplegenomes (TheMEMOLab/SalmonMicrobialGenomeAtlas_SMGA): Glycolysis/gluconeogenesis
Organism: an organism or community that the file does not name
20 reactions and 45 genes.

1. alcohol dehydrogenase (ethanol) (ALCD2x), EC 1.1.1.1, 1.1.1.71
   Ethanol + Nicotinamide adenine dinucleotide <=> Acetaldehyde + proton + Nicotinamide adenine dinucleotide - reduced  (cytosol)
   Genes: Psychrobacter_sp._A36_bc80__testmultiplegenomes.RAST.CDS.3380 or Psychrobacter_sp._A36_bc80__testmultiplegenomes.RAST.CDS.1767 or Psychrobacter_sp._A36_bc80__testmultiplegenomes.RAST.CDS.667 or Psychrobacter_sp._A36_bc80__testmultiplegenomes.RAST.CDS.2522 or Psychrobacter_sp._A36_bc80__testmultiplegenomes.RAST.CDS.2730

2. Aldehyde Dehydrogenase (Acetaldehyde, NAD) (ALDD2x), EC 1.2.1.3, 1.2.1.5
   Acetaldehyde + Water + Nicotinamide adenine dinucleotide => Acetate + 2 proton + Nicotinamide adenine dinucleotide - reduced  (cytosol)
   Genes: Psychrobacter_sp._A36_bc80__testmultiplegenomes.RAST.CDS.3119 or Psychrobacter_sp._A36_bc80__testmultiplegenomes.RAST.CDS.3120 or Psychrobacter_sp._A36_bc80__testmultiplegenomes.RAST.CDS.1071 or Psychrobacter_sp._A36_bc80__testmultiplegenomes.RAST.CDS.1768 or Psychrobacter_sp._A36_bc80__testmultiplegenomes.RAST.CDS.2877 or Psychrobacter_sp._A36_bc80__testmultiplegenomes.RAST.CDS.3121

3. Acetyl Coenzyme A Synthetase (ACS), EC 6.2.1.1
   Acetate + ATP + Coenzyme A => Acetyl-CoA + AMP + Diphosphate  (cytosol)
   Genes: Psychrobacter_sp._A36_bc80__testmultiplegenomes.RAST.CDS.2182 or (Psychrobacter_sp._A36_bc80__testmultiplegenomes.RAST.CDS.320 or Psychrobacter_sp._A36_bc80__testmultiplegenomes.RAST.CDS.318 or Psychrobacter_sp._A36_bc80__testmultiplegenomes.RAST.CDS.317 or Psychrobacter_sp._A36_bc80__testmultiplegenomes.RAST.CDS.319)

4. pyruvate dehydrogenase (dihydrolipoamide) reversible (PDHbr), EC 2.3.1.12, 2.3.1.168
   S-Acetyldihydrolipoamide + Coenzyme A <=> Acetyl-CoA + dihydrolipoamide  (cytosol)
   Genes: Psychrobacter_sp._A36_bc80__testmultiplegenomes.RAST.CDS.3163 or Psychrobacter_sp._A36_bc80__testmultiplegenomes.RAST.CDS.3162

5. pyruvate dehydrogenase (dihydrolipoamide dehydrogenase) (PDHc)
   dihydrolipoamide + Nicotinamide adenine dinucleotide => proton + lipoamide + Nicotinamide adenine dinucleotide - reduced  (cytosol)
   Genes: Psychrobacter_sp._A36_bc80__testmultiplegenomes.RAST.CDS.509 or (Psychrobacter_sp._A36_bc80__testmultiplegenomes.RAST.CDS.2080 or Psychrobacter_sp._A36_bc80__testmultiplegenomes.RAST.CDS.2081)

6. Thiamin diphosphate carboxylase (THMPPC)
   Acetaldehyde + Thiamine diphosphate <=> Hydroxy ethyl Thiamin diphosphate  (cytosol)
   Genes: Psychrobacter_sp._A36_bc80__testmultiplegenomes.RAST.CDS.3051 or Psychrobacter_sp._A36_bc80__testmultiplegenomes.RAST.CDS.3050

7. aldehyde dehydrogenase D glyceraldehyde NAD (ALDD8x)
   D-Glyceraldehyde + Water + Nicotinamide adenine dinucleotide => D-glycerate + 2 proton + Nicotinamide adenine dinucleotide - reduced  (cytosol)
   Genes: Psychrobacter_sp._A36_bc80__testmultiplegenomes.RAST.CDS.2877 or Psychrobacter_sp._A36_bc80__testmultiplegenomes.RAST.CDS.3121 or Psychrobacter_sp._A36_bc80__testmultiplegenomes.RAST.CDS.3119 or Psychrobacter_sp._A36_bc80__testmultiplegenomes.RAST.CDS.3120 or Psychrobacter_sp._A36_bc80__testmultiplegenomes.RAST.CDS.1768 or Psychrobacter_sp._A36_bc80__testmultiplegenomes.RAST.CDS.1071

8. Enolase (ENO), EC 4.2.1.11
   D-Glycerate 2-phosphate <=> Water + Phosphoenolpyruvate  (cytosol)
   Genes: Psychrobacter_sp._A36_bc80__testmultiplegenomes.RAST.CDS.1728

9. Fructose-Bisphosphate Aldolase (FBA), EC 4.1.2.13
   D-Fructose 1,6-bisphosphate <=> Dihydroxyacetone phosphate + Glyceraldehyde 3-phosphate  (cytosol)
   Genes: (Psychrobacter_sp._A36_bc80__testmultiplegenomes.RAST.CDS.3313 or Psychrobacter_sp._A36_bc80__testmultiplegenomes.RAST.CDS.3315 or Psychrobacter_sp._A36_bc80__testmultiplegenomes.RAST.CDS.3314) or (Psychrobacter_sp._A36_bc80__testmultiplegenomes.RAST.CDS.554 or Psychrobacter_sp._A36_bc80__testmultiplegenomes.RAST.CDS.556 or Psychrobacter_sp._A36_bc80__testmultiplegenomes.RAST.CDS.555)

10. Triose-Phosphate Isomerase (TPI), EC 5.3.1.1
   Dihydroxyacetone phosphate <=> Glyceraldehyde 3-phosphate  (cytosol)
   Genes: Psychrobacter_sp._A36_bc80__testmultiplegenomes.RAST.CDS.586

11. Glyceraldehyde-3-Phosphate Dehydrogenase (GAPD), EC 1.2.1.12, 1.2.1.59
   Glyceraldehyde 3-phosphate + Nicotinamide adenine dinucleotide + hydrogenphosphate <=> 3-Phospho-D-glyceroyl phosphate + proton + Nicotinamide adenine dinucleotide - reduced  (cytosol)
   Genes: Psychrobacter_sp._A36_bc80__testmultiplegenomes.RAST.CDS.1770 or Psychrobacter_sp._A36_bc80__testmultiplegenomes.RAST.CDS.1771

12. D-Glyceraldehyde-3-phosphate:NADP+ oxidoreductase(phosphorylating) (GAPD_NADP)
   Glyceraldehyde 3-phosphate + Nicotinamide adenine dinucleotide phosphate + hydrogenphosphate <=> 3-Phospho-D-glyceroyl phosphate + proton + Nicotinamide adenine dinucleotide phosphate - reduced  (cytosol)
   Genes: Psychrobacter_sp._A36_bc80__testmultiplegenomes.RAST.CDS.1969

13. Phosphoglycerate Kinase (PGK), EC 2.7.2.3
   3-Phospho-D-glycerate + ATP <=> 3-Phospho-D-glyceroyl phosphate + ADP  (cytosol)
   Genes: Psychrobacter_sp._A36_bc80__testmultiplegenomes.RAST.CDS.3317

14. Fructose-Bisphosphatase (FBP), EC 3.1.3.11
   D-Fructose 1,6-bisphosphate + Water => D-Fructose 6-phosphate + hydrogenphosphate  (cytosol)
   Genes: Psychrobacter_sp._A36_bc80__testmultiplegenomes.RAST.CDS.3729

15. beta-D-Glucose 6-phosphate ketol-isomerase (G6PI3), EC 5.3.1.9
   beta-D-glucose 6-phosphate <=> D-Fructose 6-phosphate  (cytosol)
   Genes: Psychrobacter_sp._A36_bc80__testmultiplegenomes.RAST.CDS.463 or Psychrobacter_sp._A36_bc80__testmultiplegenomes.RAST.CDS.462

16. Glucose-6-Phosphate Isomerase (PGI), EC 5.3.1.9
   D-Glucose 6-phosphate <=> D-Fructose 6-phosphate  (cytosol)
   Genes: Psychrobacter_sp._A36_bc80__testmultiplegenomes.RAST.CDS.463 or Psychrobacter_sp._A36_bc80__testmultiplegenomes.RAST.CDS.462

17. L-Lactate Dehydrogenase (LDH_L), EC 1.1.1.27
   L-lactate + Nicotinamide adenine dinucleotide <=> proton + Nicotinamide adenine dinucleotide - reduced + Pyruvate  (cytosol)
   Genes: Psychrobacter_sp._A36_bc80__testmultiplegenomes.RAST.CDS.2618 or Psychrobacter_sp._A36_bc80__testmultiplegenomes.RAST.CDS.1704 or Psychrobacter_sp._A36_bc80__testmultiplegenomes.RAST.CDS.1703

18. phosphoenolpyruvate synthase (PPS), EC 2.7.9.2
   ATP + Water + Pyruvate => AMP + 2 proton + Phosphoenolpyruvate + hydrogenphosphate  (cytosol)
   Genes: Psychrobacter_sp._A36_bc80__testmultiplegenomes.RAST.CDS.3190 or Psychrobacter_sp._A36_bc80__testmultiplegenomes.RAST.CDS.3189

19. Phosphoglycerate Mutase (PGM), EC 5.4.2.1, 5.4.2.11, 5.4.2.12
   D-Glycerate 2-phosphate <=> 3-Phospho-D-glycerate  (cytosol)
   Genes: Psychrobacter_sp._A36_bc80__testmultiplegenomes.RAST.CDS.3326 or Psychrobacter_sp._A36_bc80__testmultiplegenomes.RAST.CDS.3327

20. Phosphoglucomutase (PGMT), EC 5.4.2.2, 5.4.2.5, 5.4.2.8
   D-Glucose 1-phosphate <=> D-Glucose 6-phosphate  (cytosol)

Genes: Psychrobacter_sp._A36_bc80__testmultiplegenomes.RAST.CDS.2182, Psychrobacter_sp._A36_bc80__testmultiplegenomes.RAST.CDS.320, Psychrobacter_sp._A36_bc80__testmultiplegenomes.RAST.CDS.318, Psychrobacter_sp._A36_bc80__testmultiplegenomes.RAST.CDS.317, Psychrobacter_sp._A36_bc80__testmultiplegenomes.RAST.CDS.319, Psychrobacter_sp._A36_bc80__testmultiplegenomes.RAST.CDS.3380, Psychrobacter_sp._A36_bc80__testmultiplegenomes.RAST.CDS.1767, Psychrobacter_sp._A36_bc80__testmultiplegenomes.RAST.CDS.667, Psychrobacter_sp._A36_bc80__testmultiplegenomes.RAST.CDS.2522, Psychrobacter_sp._A36_bc80__testmultiplegenomes.RAST.CDS.2730, Psychrobacter_sp._A36_bc80__testmultiplegenomes.RAST.CDS.3119, Psychrobacter_sp._A36_bc80__testmultiplegenomes.RAST.CDS.3120, Psychrobacter_sp._A36_bc80__testmultiplegenomes.RAST.CDS.1071, Psychrobacter_sp._A36_bc80__testmultiplegenomes.RAST.CDS.1768, Psychrobacter_sp._A36_bc80__testmultiplegenomes.RAST.CDS.2877, Psychrobacter_sp._A36_bc80__testmultiplegenomes.RAST.CDS.3121, Psychrobacter_sp._A36_bc80__testmultiplegenomes.RAST.CDS.1728, Psychrobacter_sp._A36_bc80__testmultiplegenomes.RAST.CDS.3313, Psychrobacter_sp._A36_bc80__testmultiplegenomes.RAST.CDS.3315, Psychrobacter_sp._A36_bc80__testmultiplegenomes.RAST.CDS.3314, Psychrobacter_sp._A36_bc80__testmultiplegenomes.RAST.CDS.554, Psychrobacter_sp._A36_bc80__testmultiplegenomes.RAST.CDS.556, Psychrobacter_sp._A36_bc80__testmultiplegenomes.RAST.CDS.555, Psychrobacter_sp._A36_bc80__testmultiplegenomes.RAST.CDS.3729, Psychrobacter_sp._A36_bc80__testmultiplegenomes.RAST.CDS.463, Psychrobacter_sp._A36_bc80__testmultiplegenomes.RAST.CDS.462, Psychrobacter_sp._A36_bc80__testmultiplegenomes.RAST.CDS.1770, Psychrobacter_sp._A36_bc80__testmultiplegenomes.RAST.CDS.1771, Psychrobacter_sp._A36_bc80__testmultiplegenomes.RAST.CDS.1969, Psychrobacter_sp._A36_bc80__testmultiplegenomes.RAST.CDS.2618, Psychrobacter_sp._A36_bc80__testmultiplegenomes.RAST.CDS.1704, Psychrobacter_sp._A36_bc80__testmultiplegenomes.RAST.CDS.1703, Psychrobacter_sp._A36_bc80__testmultiplegenomes.RAST.CDS.3163, Psychrobacter_sp._A36_bc80__testmultiplegenomes.RAST.CDS.3162, Psychrobacter_sp._A36_bc80__testmultiplegenomes.RAST.CDS.509, Psychrobacter_sp._A36_bc80__testmultiplegenomes.RAST.CDS.2080, Psychrobacter_sp._A36_bc80__testmultiplegenomes.RAST.CDS.2081, Psychrobacter_sp._A36_bc80__testmultiplegenomes.RAST.CDS.3317, Psychrobacter_sp._A36_bc80__testmultiplegenomes.RAST.CDS.3326, Psychrobacter_sp._A36_bc80__testmultiplegenomes.RAST.CDS.3327, Psychrobacter_sp._A36_bc80__testmultiplegenomes.RAST.CDS.3190, Psychrobacter_sp._A36_bc80__testmultiplegenomes.RAST.CDS.3189, Psychrobacter_sp._A36_bc80__testmultiplegenomes.RAST.CDS.3051, Psychrobacter_sp._A36_bc80__testmultiplegenomes.RAST.CDS.3050, Psychrobacter_sp._A36_bc80__testmultiplegenomes.RAST.CDS.586